Metabolic pathways - Bifidobacterium animalis subsp. lactis BLC1 (part 2 of 4)
KEGG pathway bbc01100
Organism: Bifidobacterium animalis subsp. lactis BLC1 (Prokaryotes > Bacteria > Actinomycetota > Bifidobacterium)
The steps and any description are KEGG's general ones. This genome's genes are matched to them by orthology.

Thiamine salvage pathway, HMP/HET => TMP (module M00899, complete in this genome):
(3) 4-Amino-2-methyl-5-(phosphooxymethyl)pyrimidine <=> 4-Amino-5-hydroxymethyl-2-methylpyrimidine diphosphate. ATP + 4-Amino-2-methyl-5-(phosphooxymethyl)pyrimidine <=> ADP + 4-Amino-5-hydroxymethyl-2-methylpyrimidine diphosphate (R04509, EC 2.7.4.7). Catalysed by hydroxymethylpyrimidine kinase / phosphomethylpyrimidine kinase / thiamine-phosphate diphosphorylase: BLC1_1199.
(4) 4-Amino-5-hydroxymethyl-2-methylpyrimidine diphosphate + 4-Methyl-5-(2-phosphooxyethyl)thiazole <=> Thiamin monophosphate. 4-Amino-5-hydroxymethyl-2-methylpyrimidine diphosphate + 4-Methyl-5-(2-phosphooxyethyl)thiazole <=> Diphosphate + Thiamin monophosphate (R03223, EC 2.5.1.3). Catalysed by hydroxymethylpyrimidine kinase / phosphomethylpyrimidine kinase / thiamine-phosphate diphosphorylase: BLC1_1199.

Serine biosynthesis, glycerate-3P => serine (module M00020, complete in this genome):
(1) 3-Phospho-D-glycerate <=> 3-Phosphonooxypyruvate. 3-Phospho-D-glycerate + NAD+ <=> 3-Phosphonooxypyruvate + NADH + H+ (R01513, EC 1.1.1.95). Catalysed by D-3-phosphoglycerate dehydrogenase / 2-oxoglutarate reductase: BLC1_1171.
(2) 3-Phosphonooxypyruvate <=> O-Phospho-L-serine. O-Phospho-L-serine + 2-Oxoglutarate <=> 3-Phosphonooxypyruvate + L-Glutamate (R04173, EC 2.6.1.52). Catalysed by phosphoserine aminotransferase: BLC1_0434.
(3) O-Phospho-L-serine <=> L-Serine. O-Phospho-L-serine + H2O <=> L-Serine + Orthophosphate (R00582, EC 3.1.3.3). Catalysed by phosphoserine phosphatase: BLC1_0608.

Proline biosynthesis, glutamate => proline (module M00015, complete in this genome):
(1) L-Glutamate <=> L-Glutamyl 5-phosphate. ATP + L-Glutamate <=> ADP + L-Glutamyl 5-phosphate (R00239, EC 2.7.2.11). Catalysed by glutamate 5-kinase: BLC1_0293.
(2) L-Glutamyl 5-phosphate <=> L-Glutamate 5-semialdehyde. L-Glutamate 5-semialdehyde + Orthophosphate + NADP+ <=> L-Glutamyl 5-phosphate + NADPH + H+ (R03313, EC 1.2.1.41). Catalysed by glutamate-5-semialdehyde dehydrogenase: BLC1_0709.
(3) L-Glutamate 5-semialdehyde <=> (S)-1-Pyrroline-5-carboxylate. L-Glutamate 5-semialdehyde <=> (S)-1-Pyrroline-5-carboxylate + H2O (R03314). Non-enzymatic.
(4) (S)-1-Pyrroline-5-carboxylate <=> L-Proline. L-Proline + NADP+ <=> (S)-1-Pyrroline-5-carboxylate + NADPH + H+ (R01251, EC 1.5.1.2). Catalysed by pyrroline-5-carboxylate reductase: BLC1_1010.

UDP-Glc biosynthesis, Glc => UDP-Glc (module M00549, complete in this genome):
(1) alpha-D-Glucose <=> alpha-D-Glucose 6-phosphate. Polyphosphate + alpha-D-Glucose <=> Polyphosphate + alpha-D-Glucose 6-phosphate (R02189, EC 2.7.1.63). Catalysed by polyphosphate glucokinase: BLC1_0663.
(2) alpha-D-Glucose 6-phosphate <=> D-Glucose 1-phosphate. D-Glucose 1-phosphate <=> alpha-D-Glucose 6-phosphate (R00959, EC 5.4.2.2). Catalysed by phosphoglucomutase: BLC1_0407.
(3) D-Glucose 1-phosphate <=> UDP-glucose. UTP + D-Glucose 1-phosphate <=> Diphosphate + UDP-glucose (R00289, EC 2.7.7.9). Catalysed by UTP--glucose-1-phosphate uridylyltransferase: BLC1_0773.

Arginine biosynthesis, ornithine => arginine (module M00844, complete in this genome):
(1) Carbamoyl phosphate + L-Ornithine <=> L-Citrulline. Carbamoyl phosphate + L-Ornithine <=> Orthophosphate + L-Citrulline (R01398, EC 2.1.3.3). Catalysed by ornithine carbamoyltransferase: BLC1_0693.
(2) L-Citrulline + L-Aspartate <=> N-(L-Arginino)succinate. ATP + L-Citrulline + L-Aspartate <=> AMP + Diphosphate + N-(L-Arginino)succinate (R01954, EC 6.3.4.5). Catalysed by argininosuccinate synthase: BLC1_0695.
(3) N-(L-Arginino)succinate <=> L-Arginine + Fumarate. N-(L-Arginino)succinate <=> Fumarate + L-Arginine (R01086, EC 4.3.2.1). Catalysed by argininosuccinate lyase: BLC1_0696.

Phosphate acetyltransferase-acetate kinase pathway, acetyl-CoA => acetate (module M00579, complete in this genome):
(1) Acetyl-CoA <=> Acetyl phosphate. Acetyl-CoA + Orthophosphate <=> CoA + Acetyl phosphate (R00230, EC 2.3.1.8). Catalysed by phosphate acetyltransferase: BLC1_0930.
(2) Acetyl phosphate <=> Acetate. ATP + Acetate <=> ADP + Acetyl phosphate (R00315, EC 2.7.2.1). Catalysed by acetate kinase: BLC1_0931.

Glycogen degradation, glycogen => glucose-6P (module M00855, complete in this genome):
(1) Starch <=> D-Glucose 1-phosphate. Starch + Orthophosphate <=> Amylose + D-Glucose 1-phosphate (R02111, EC 2.4.1.1). Catalysed by glycogen phosphorylase: BLC1_0069; 4-alpha-glucanotransferase: BLC1_0355, BLC1_1511; pullulanase: BLC1_1506.
(2) D-Glucose 1-phosphate <=> D-Glucose 6-phosphate (R08639, EC 5.4.2.2). Catalysed by phosphoglucomutase: BLC1_0407.

UDP-GlcA/GalA biosynthesis, UDP-Glc => UDP-GlcA => UDP-GalA (module M00999, complete in this genome):
(1) UDP-glucose <=> UDP-glucuronate. UDP-glucose + H2O + 2 NAD+ <=> UDP-glucuronate + 2 NADH + 2 H+ (R00286, EC 1.1.1.22). Catalysed by UDPglucose 6-dehydrogenase: BLC1_1345.
(2) UDP-glucuronate <=> UDP-D-galacturonate (R01385, EC 5.1.3.6). Catalysed by UDP-glucuronate 4-epimerase: BLC1_1356.

Citrate cycle (TCA cycle, Krebs cycle) (module M00009, partly present):
(1) Acetyl-CoA + Oxaloacetate <=> Citrate. Reaction R00351 (BLC1_0514), as in step 1 of module M00010.
(2) Citrate <=> Isocitrate. Reaction R01325 (BLC1_1094), as in step 2 of module M00010. Then: Reaction R01900 (BLC1_1094), as in step 2 of module M00010. Alternatively: Reaction R01324 (BLC1_1094), as in step 2 of module M00010.
(3) Isocitrate <=> 2-Oxoglutarate. Reaction R01899 (BLC1_0733), as in step 3 of module M00010. Then: Reaction R00268 (BLC1_0733), as in step 3 of module M00010. Alternatively: Reaction R00267 (BLC1_0733), as in step 3 of module M00010.
(4) 2-Oxoglutarate + Enzyme N6-(lipoyl)lysine => [Dihydrolipoyllysine-residue succinyltransferase] S-succinyldihydrolipoyllysine. Reaction R00621 then R03316 or R01700. No gene is listed for this step.
(5) [Dihydrolipoyllysine-residue succinyltransferase] S-succinyldihydrolipoyllysine => Succinyl-CoA + Enzyme N6-(dihydrolipoyl)lysine. Reaction R02570. No gene is listed for this step.
(6) Enzyme N6-(dihydrolipoyl)lysine <=> Enzyme N6-(lipoyl)lysine. Enzyme N6-(dihydrolipoyl)lysine + NAD+ <=> Enzyme N6-(lipoyl)lysine + NADH + H+ (R07618, EC 1.8.1.4). Catalysed by dihydrolipoyl dehydrogenase: BLC1_0673.
(7) Succinyl-CoA <=> Succinate. ATP + Succinate + CoA <=> ADP + Orthophosphate + Succinyl-CoA (R00405, EC 6.2.1.5). Catalysed by succinyl-CoA synthetase alpha subunit: BLC1_0780; succinyl-CoA synthetase beta subunit: BLC1_0781.
(8) Succinate <=> Fumarate. Quinone + Succinate <=> Hydroquinone + Fumarate (R02164, EC 1.3.5.1). Catalysed by succinate dehydrogenase flavoprotein subunit: BLC1_1025; succinate dehydrogenase iron-sulfur subunit: BLC1_1026.
(9) Fumarate <=> (S)-Malate. Reaction R01082. No gene is listed for this step.
(10) (S)-Malate <=> Oxaloacetate. Reaction R00342 or R00361. No gene is listed for this step.

Reductive pentose phosphate cycle (Calvin cycle) (module M00165, partly present):
(1) CO2 + D-Ribulose 1,5-bisphosphate <=> 3-Phospho-D-glycerate. Reaction R00024. No gene is listed for this step.
(2) 3-Phospho-D-glycerate <=> 3-Phospho-D-glyceroyl phosphate. Reaction R01512 (BLC1_0810), as in step 3 of module M00002.
(3) 3-Phospho-D-glyceroyl phosphate <=> D-Glyceraldehyde 3-phosphate. Reaction R01061 (BLC1_1122), as in step 2 of module M00002.
(4) D-Glyceraldehyde 3-phosphate <=> Glycerone phosphate. Reaction R01015 (BLC1_0809), as in step 1 of module M00002.
(5) D-Glyceraldehyde 3-phosphate + Glycerone phosphate <=> D-Fructose 1,6-bisphosphate. D-Fructose 1,6-bisphosphate <=> Glycerone phosphate + D-Glyceraldehyde 3-phosphate (R01068, EC 4.1.2.13). Catalysed by fructose-bisphosphate aldolase, class II: BLC1_0119.
(6) D-Fructose 1,6-bisphosphate <=> D-Fructose 6-phosphate. Reaction R00762. No gene is listed for this step.
(7) D-Fructose 6-phosphate + D-Glyceraldehyde 3-phosphate <=> D-Erythrose 4-phosphate + D-Xylulose 5-phosphate. Reaction R01067 (BLC1_0801), as in step 8 of module M00004.
(8) D-Erythrose 4-phosphate + Glycerone phosphate <=> Sedoheptulose 1,7-bisphosphate. Sedoheptulose 1,7-bisphosphate <=> Glycerone phosphate + D-Erythrose 4-phosphate (R01829, EC 4.1.2.13). Catalysed by fructose-bisphosphate aldolase, class II: BLC1_0119.
(9) From the product of step 7: D-Erythrose 4-phosphate + D-Fructose 6-phosphate <=> Sedoheptulose 7-phosphate + D-Glyceraldehyde 3-phosphate. Reaction R08575 (BLC1_0802), as in step 7 of module M00004.
(10) From the product of step 8: Sedoheptulose 1,7-bisphosphate <=> Sedoheptulose 7-phosphate. Reaction R01845. No gene is listed for this step.
(11) Sedoheptulose 7-phosphate + D-Glyceraldehyde 3-phosphate <=> D-Ribose 5-phosphate + D-Xylulose 5-phosphate. Reaction R01641 (BLC1_0801), as in step 6 of module M00004.
(12) D-Ribose 5-phosphate <=> D-Ribulose 5-phosphate. Reaction R01056 (BLC1_0402), as in step 5 of module M00004.
(13) From the product of step 11: D-Xylulose 5-phosphate <=> D-Ribulose 5-phosphate. Reaction R01529 (BLC1_0756), as in step 4 of module M00004.
(14) D-Ribulose 5-phosphate <=> D-Ribulose 1,5-bisphosphate. Reaction R01523. No gene is listed for this step.

Histidine biosynthesis, PRPP => histidine (module M00026, partly present):
(1) 5-Phospho-alpha-D-ribose 1-diphosphate <=> 1-(5-Phospho-D-ribosyl)-ATP. 1-(5-Phospho-D-ribosyl)-ATP + Diphosphate <=> ATP + 5-Phospho-alpha-D-ribose 1-diphosphate (R01071, EC 2.4.2.17). Catalysed by ATP phosphoribosyltransferase: BLC1_0758.
(2) 1-(5-Phospho-D-ribosyl)-ATP <=> Phosphoribosyl-AMP. 1-(5-Phospho-D-ribosyl)-ATP + H2O <=> Phosphoribosyl-AMP + Diphosphate (R04035, EC 3.6.1.31). Catalysed by phosphoribosyl-ATP pyrophosphohydrolase: BLC1_0757.
(3) Phosphoribosyl-AMP <=> 5-(5-Phospho-D-ribosylaminoformimino)-1-(5-phosphoribosyl)-imidazole-4-carboxamide. Phosphoribosyl-AMP + H2O <=> 5-(5-Phospho-D-ribosylaminoformimino)-1-(5-phosphoribosyl)-imidazole-4-carboxamide (R04037, EC 3.5.4.19). Catalysed by phosphoribosyl-AMP cyclohydrolase: BLC1_0748.
(4) 5-(5-Phospho-D-ribosylaminoformimino)-1-(5-phosphoribosyl)-imidazole-4-carboxamide <=> N-(5'-Phospho-D-1'-ribulosylformimino)-5-amino-1-(5''-phospho-D-ribosyl)-4-imidazolecarboxamide (R04640, EC 5.3.1.16). Catalysed by phosphoribosyl isomerase A: BLC1_1182.
(5) N-(5'-Phospho-D-1'-ribulosylformimino)-5-amino-1-(5''-phospho-D-ribosyl)-4-imidazolecarboxamide <=> D-erythro-1-(Imidazol-4-yl)glycerol 3-phosphate. N-(5'-Phospho-D-1'-ribulosylformimino)-5-amino-1-(5''-phospho-D-ribosyl)-4-imidazolecarboxamide + L-Glutamine <=> D-erythro-1-(Imidazol-4-yl)glycerol 3-phosphate + 1-(5'-Phosphoribosyl)-5-amino-4-imidazolecarboxamide + L-Glutamate (R04558, EC 4.3.2.10). Catalysed by imidazole glycerol-phosphate synthase subunit HisF: BLC1_0747; imidazole glycerol-phosphate synthase subunit HisH: BLC1_1183.
(6) D-erythro-1-(Imidazol-4-yl)glycerol 3-phosphate <=> 3-(Imidazol-4-yl)-2-oxopropyl phosphate. D-erythro-1-(Imidazol-4-yl)glycerol 3-phosphate <=> 3-(Imidazol-4-yl)-2-oxopropyl phosphate + H2O (R03457, EC 4.2.1.19). Catalysed by imidazoleglycerol-phosphate dehydratase: BLC1_1185.
(7) 3-(Imidazol-4-yl)-2-oxopropyl phosphate <=> L-Histidinol phosphate. L-Histidinol phosphate + 2-Oxoglutarate <=> 3-(Imidazol-4-yl)-2-oxopropyl phosphate + L-Glutamate (R03243, EC 2.6.1.9). Catalysed by histidinol-phosphate aminotransferase: BLC1_1186.
(8) L-Histidinol phosphate <=> L-Histidinol. Reaction R03013. No gene is listed for this step.
(9) L-Histidinol <=> L-Histidinal. L-Histidinol + NAD+ <=> L-Histidinal + NADH + H+ (R03012, EC 1.1.1.23). Catalysed by histidinol dehydrogenase: BLC1_1187.
(10) L-Histidinal <=> L-Histidine. L-Histidinal + H2O + NAD+ <=> L-Histidine + NADH + H+ (R01163, EC 1.1.1.23). Catalysed by histidinol dehydrogenase: BLC1_1187.

C5 isoprenoid biosynthesis, non-mevalonate pathway (module M00096, partly present):
(1) D-Glyceraldehyde 3-phosphate + Pyruvate <=> 1-Deoxy-D-xylulose 5-phosphate. Pyruvate + D-Glyceraldehyde 3-phosphate <=> 1-Deoxy-D-xylulose 5-phosphate + CO2 (R05636, EC 2.2.1.7). Catalysed by 1-deoxy-D-xylulose-5-phosphate synthase: BLC1_0564.
(2) 1-Deoxy-D-xylulose 5-phosphate <=> 2-C-Methyl-D-erythritol 4-phosphate. 2-C-Methyl-D-erythritol 4-phosphate + NADP+ <=> 1-Deoxy-D-xylulose 5-phosphate + NADPH + H+ (R05688, EC 1.1.1.267). Catalysed by 1-deoxy-D-xylulose-5-phosphate reductoisomerase: BLC1_1212.
(3) 2-C-Methyl-D-erythritol 4-phosphate <=> 4-(Cytidine 5'-diphospho)-2-C-methyl-D-erythritol. 2-C-Methyl-D-erythritol 4-phosphate + CTP <=> 4-(Cytidine 5'-diphospho)-2-C-methyl-D-erythritol + Diphosphate (R05633, EC 2.7.7.60). Catalysed by 2-C-methyl-D-erythritol 4-phosphate cytidylyltransferase: BLC1_0319.
(4) 4-(Cytidine 5'-diphospho)-2-C-methyl-D-erythritol <=> 2-Phospho-4-(cytidine 5'-diphospho)-2-C-methyl-D-erythritol. 4-(Cytidine 5'-diphospho)-2-C-methyl-D-erythritol + ATP <=> 2-Phospho-4-(cytidine 5'-diphospho)-2-C-methyl-D-erythritol + ADP (R05634, EC 2.7.1.148). Catalysed by 4-diphosphocytidyl-2-C-methyl-D-erythritol kinase: BLC1_1558.
(5) 2-Phospho-4-(cytidine 5'-diphospho)-2-C-methyl-D-erythritol <=> 2-C-Methyl-D-erythritol 2,4-cyclodiphosphate. 2-Phospho-4-(cytidine 5'-diphospho)-2-C-methyl-D-erythritol <=> 2-C-Methyl-D-erythritol 2,4-cyclodiphosphate + CMP (R05637, EC 4.6.1.12). Catalysed by 2-C-methyl-D-erythritol 2,4-cyclodiphosphate synthase: BLC1_0950.
(6) 2-C-Methyl-D-erythritol 2,4-cyclodiphosphate <=> 1-Hydroxy-2-methyl-2-butenyl 4-diphosphate. 2-C-Methyl-D-erythritol 2,4-cyclodiphosphate + 2 Reduced ferredoxin <=> 1-Hydroxy-2-methyl-2-butenyl 4-diphosphate + H2O + 2 Oxidized ferredoxin (R08689, EC 1.17.7.1). Catalysed by (E)-4-hydroxy-3-methylbut-2-enyl-diphosphate synthase: BLC1_1211. Alternatively: 1-Hydroxy-2-methyl-2-butenyl 4-diphosphate + H2O + Oxidized flavodoxin <=> 2-C-Methyl-D-erythritol 2,4-cyclodiphosphate + Reduced flavodoxin (R10859, EC 1.17.7.3). Catalysed by (E)-4-hydroxy-3-methylbut-2-enyl-diphosphate synthase: BLC1_1211.
(7) 1-Hydroxy-2-methyl-2-butenyl 4-diphosphate <=> Isopentenyl diphosphate. 1-Hydroxy-2-methyl-2-butenyl 4-diphosphate + 2 Reduced ferredoxin + 2 H+ <=> Isopentenyl diphosphate + 2 Oxidized ferredoxin + H2O (R05884, EC 1.17.7.4). Catalysed by 4-hydroxy-3-methylbut-2-en-1-yl diphosphate reductase: BLC1_1124.
(8) Isopentenyl diphosphate <=> Dimethylallyl diphosphate. Reaction R01123. No gene is listed for this step.

Shikimate pathway, phosphoenolpyruvate + erythrose-4P => chorismate (module M00022, partly present):
(1) Phosphoenolpyruvate + D-Erythrose 4-phosphate <=> 2-Dehydro-3-deoxy-D-arabino-heptonate 7-phosphate. Phosphoenolpyruvate + D-Erythrose 4-phosphate + H2O <=> 2-Dehydro-3-deoxy-D-arabino-heptonate 7-phosphate + Orthophosphate (R01826, EC 2.5.1.54). Catalysed by 3-deoxy-7-phosphoheptulonate synthase: BLC1_0323, BLC1_0325.
(2) 2-Dehydro-3-deoxy-D-arabino-heptonate 7-phosphate <=> 3-Dehydroquinate. 2-Dehydro-3-deoxy-D-arabino-heptonate 7-phosphate <=> 3-Dehydroquinate + Orthophosphate (R03083, EC 4.2.3.4). Catalysed by shikimate kinase / 3-dehydroquinate synthase: BLC1_0893.
(3) 3-Dehydroquinate <=> 3-Dehydroshikimate. 3-Dehydroquinate <=> 3-Dehydroshikimate + H2O (R03084, EC 4.2.1.10). Catalysed by 3-dehydroquinate dehydratase II: BLC1_0892.
(4) 3-Dehydroshikimate <=> Shikimate. Reaction R02413. No gene is listed for this step.
(5) Shikimate <=> Shikimate 3-phosphate. ATP + Shikimate <=> ADP + Shikimate 3-phosphate (R02412, EC 2.7.1.71). Catalysed by shikimate kinase / 3-dehydroquinate synthase: BLC1_0893.
(6) Shikimate 3-phosphate <=> 5-O-(1-Carboxyvinyl)-3-phosphoshikimate. Phosphoenolpyruvate + Shikimate 3-phosphate <=> Orthophosphate + 5-O-(1-Carboxyvinyl)-3-phosphoshikimate (R03460, EC 2.5.1.19). Catalysed by 3-phosphoshikimate 1-carboxyvinyltransferase: BLC1_0932.
(7) 5-O-(1-Carboxyvinyl)-3-phosphoshikimate <=> Chorismate. 5-O-(1-Carboxyvinyl)-3-phosphoshikimate <=> Chorismate + Orthophosphate (R01714, EC 4.2.3.5). Catalysed by chorismate synthase: BLC1_0894.

Guanine ribonucleotide biosynthesis, IMP => GDP,GTP (module M00050, partly present):
(1) IMP <=> Xanthosine 5'-phosphate. IMP + NAD+ + H2O <=> Xanthosine 5'-phosphate + NADH + H+ (R01130, EC 1.1.1.205). Catalysed by IMP dehydrogenase: BLC1_0504, BLC1_0734.
(2) Xanthosine 5'-phosphate <=> GMP. ATP + Xanthosine 5'-phosphate + Ammonia <=> AMP + Diphosphate + GMP (R01230, EC 6.3.5.2). Catalysed by GMP synthase (glutamine-hydrolysing): BLC1_0928. Alternatively: ATP + Xanthosine 5'-phosphate + L-Glutamine + H2O <=> AMP + Diphosphate + GMP + L-Glutamate (R01231, EC 6.3.5.2). Catalysed by GMP synthase (glutamine-hydrolysing): BLC1_0928.
(3) GMP <=> GDP. ATP + GMP <=> ADP + GDP (R00332, EC 2.7.4.8). Catalysed by guanylate kinase: BLC1_0601.
(4) GDP <=> GTP. Reaction R00330. No gene is listed for this step.

Deoxyribonucleotide biosynthesis, ADP/GDP/CDP/UDP => dATP/dGTP/dCTP/dUTP (module M00053, partly present):
(1) ADP <=> dADP. dADP + Thioredoxin disulfide + H2O <=> Thioredoxin + ADP (R02017, EC 1.17.4.1). Catalysed by ribonucleoside-diphosphate reductase alpha chain: BLC1_0313; ribonucleoside-diphosphate reductase beta chain: BLC1_0312.
(2) dADP <=> dATP. Reaction R01137. No gene is listed for this step.
(3) New starting compound: GDP <=> dGDP. dGDP + Thioredoxin disulfide + H2O <=> GDP + Thioredoxin (R02019, EC 1.17.4.1). Catalysed by ribonucleoside-diphosphate reductase alpha chain: BLC1_0313; ribonucleoside-diphosphate reductase beta chain: BLC1_0312.
(4) dGDP <=> dGTP. Reaction R01857. No gene is listed for this step.
(5) New starting compound: CDP <=> dCDP. dCDP + Thioredoxin disulfide + H2O <=> Thioredoxin + CDP (R02024, EC 1.17.4.1). Catalysed by ribonucleoside-diphosphate reductase alpha chain: BLC1_0313; ribonucleoside-diphosphate reductase beta chain: BLC1_0312.
(6) dCDP <=> dCTP. Reaction R02326. No gene is listed for this step.
(7) New starting compound: UDP <=> dUDP. dUDP + Thioredoxin disulfide + H2O <=> Thioredoxin + UDP (R02018, EC 1.17.4.1). Catalysed by ribonucleoside-diphosphate reductase alpha chain: BLC1_0313; ribonucleoside-diphosphate reductase beta chain: BLC1_0312.
(8) dUDP <=> dUTP. Reaction R02331. No gene is listed for this step.

Fatty acid biosynthesis, initiation (module M00082, partly present):
(1) Acetyl-CoA <=> Malonyl-CoA. ATP + Acetyl-CoA + HCO3- <=> ADP + Orthophosphate + Malonyl-CoA (R00742, EC 6.4.1.2). Catalysed by acetyl-CoA/propionyl-CoA/long-chain acyl-CoA carboxylase, biotin carboxylase, biotin carboxyl carrier protein: BLC1_0132, BLC1_0302.
(2) Malonyl-CoA <=> Malonyl-[acyl-carrier protein]. Malonyl-CoA + Acyl-carrier protein <=> CoA + Malonyl-[acyl-carrier protein] (R01626, EC 2.3.1.-). Catalysed by fatty acid synthase, bacteria type: BLC1_0304.
(3) From the substrate of step 1: Acetyl-CoA <=> Acetyl-[acyl-carrier protein]. Acetyl-CoA + Acyl-carrier protein <=> CoA + Acetyl-[acyl-carrier protein] (R01624, EC 2.3.1.-). Catalysed by fatty acid synthase, bacteria type: BLC1_0304.
(4) Acetyl-[acyl-carrier protein] + Malonyl-[acyl-carrier protein] <=> Acetoacetyl-[acp]. Reaction R04355 (BLC1_0304), as in step 1 of module M00083.

Pyrimidine deoxyribonucleotide biosynthesis, UDP => dTTP (module M00938, partly present):
(1) UDP <=> dUDP. Reaction R02018 (BLC1_0313, BLC1_0312), as in step 7 of module M00053.
(2) dUDP <=> dUTP. Reaction R02331. No gene is listed for this step.
(3) dUTP <=> dUMP. dUTP + H2O <=> dUMP + Diphosphate (R02100, EC 3.6.1.23). Catalysed by dUTP diphosphatase: BLC1_1047.
(4) dUMP <=> dTMP. dUMP + 5,10-Methylenetetrahydrofolate <=> Dihydrofolate + dTMP (R02101, EC 2.1.1.45). Catalysed by thymidylate synthase: BLC1_0439.
(5) dTMP <=> dTDP. ATP + dTMP <=> ADP + dTDP (R02094, EC 2.7.4.9). Catalysed by dTMP kinase: BLC1_0214.
(6) dTDP <=> dTTP. Reaction R02093. No gene is listed for this step.

Adenine ribonucleotide degradation, AMP => Urate (module M00958, partly present):
(1) AMP <=> IMP. Reaction R00181. No gene is listed for this step.
(2) IMP <=> Inosine. IMP + H2O <=> Inosine + Orthophosphate (R01126, EC 3.1.3.5). Catalysed by 5'-nucleotidase: BLC1_0445.
(3) From the substrate of step 1: AMP <=> Adenosine. AMP + H2O <=> Adenosine + Orthophosphate (R00183, EC 3.1.3.5). Catalysed by 5'-nucleotidase: BLC1_0445.
(4) Adenosine <=> Inosine. Adenosine + H2O <=> Inosine + Ammonia (R01560, EC 3.5.4.4). Catalysed by purine-nucleoside/S-methyl-5'-thioadenosine phosphorylase / adenosine deaminase: BLC1_0318.
(5) Inosine <=> Hypoxanthine. Inosine + Orthophosphate <=> Hypoxanthine + alpha-D-Ribose 1-phosphate (R01863, EC 2.4.2.1). Catalysed by purine-nucleoside/S-methyl-5'-thioadenosine phosphorylase / adenosine deaminase: BLC1_0318.
(6) Hypoxanthine <=> Xanthine. Reaction R01768 or R01769. No gene is listed for this step.
(7) Xanthine <=> Urate. Reaction R02103 or R02107. No gene is listed for this step.

Galactofuranan biosynthesis, decaprenyl phosphate + UDP-GlcNAc (+ dTDP-Rha/UDP-Galf) => GL-5 (module M00888, partly present):
(1) Decaprenol phosphate + UDP-N-acetyl-D-glucosamine <=> GlcNAc-pyrophosphoryldecaprenol. UDP-N-acetyl-D-glucosamine + Decaprenol phosphate <=> UMP + GlcNAc-pyrophosphoryldecaprenol (R12075, EC 2.7.8.35). Catalysed by UDP-GlcNAc:undecaprenyl-phosphate/decaprenyl-phosphate GlcNAc-1-phosphate transferase: BLC1_0503.
(2) GlcNAc-pyrophosphoryldecaprenol + dTDP-L-rhamnose <=> Rhamnosyl-N-acetyl-glucosaminyl-decaprenyl diphosphate. Reaction R12077. No gene is listed for this step.
(3) Rhamnosyl-N-acetyl-glucosaminyl-decaprenyl diphosphate + UDP-alpha-D-galactofuranose <=> Glycolipid 3. UDP-alpha-D-galactofuranose + Rhamnosyl-N-acetyl-glucosaminyl-decaprenyl diphosphate <=> UDP + Glycolipid 3 (R12078, EC 2.4.1.287). Catalysed by rhamnopyranosyl-N-acetylglucosaminyl-diphospho-decaprenol beta-1,3/1,4-galactofuranosyltransferase: BLC1_1460.
(4) Glycolipid 3 <=> Glycolipid 4. UDP-alpha-D-galactofuranose + Glycolipid 3 <=> UDP + Glycolipid 4 (R12079, EC 2.4.1.287). Catalysed by rhamnopyranosyl-N-acetylglucosaminyl-diphospho-decaprenol beta-1,3/1,4-galactofuranosyltransferase: BLC1_1460.
(5) Glycolipid 4 <=> Glycolipid 5. UDP-alpha-D-galactofuranose + Glycolipid 4 <=> UDP + Glycolipid 5 (R12080, EC 2.4.1.288). Catalysed by galactofuranosylgalactofuranosylrhamnosyl-N-acetylglucosaminyl-diphospho-decaprenol beta-1,5/1,6-galactofuranosyltransferase: BLC1_1463.

Phenylalanine biosynthesis, chorismate => phenylpyruvate => phenylalanine (module M00024, partly present):
(1) Chorismate <=> Prephenate (R01715, EC 5.4.99.5). Catalysed by chorismate mutase: BLC1_1419; chorismate mutase / prephenate dehydratase: BLC1_1111.
(2) Prephenate <=> Phenylpyruvate. Prephenate <=> Phenylpyruvate + H2O + CO2 (R01373, EC 4.2.1.51). Catalysed by chorismate mutase / prephenate dehydratase: BLC1_1111.
(3) Phenylpyruvate <=> L-Phenylalanine. L-Phenylalanine + 2-Oxoglutarate <=> Phenylpyruvate + L-Glutamate (R00694, EC 2.6.1.1, 2.6.1.9). Catalysed by aspartate aminotransferase: BLC1_0294; histidinol-phosphate aminotransferase: BLC1_1186; aspartate aminotransferase: BLC1_0246.

Tyrosine biosynthesis, chorismate => HPP => tyrosine (module M00025, partly present):
(1) Chorismate <=> Prephenate. Reaction R01715 (BLC1_1419, BLC1_1111), as in step 1 of module M00024.
(2) Prephenate <=> 3-(4-Hydroxyphenyl)pyruvate. Prephenate + NAD+ <=> 3-(4-Hydroxyphenyl)pyruvate + CO2 + NADH + H+ (R01728, EC 1.3.1.12). Catalysed by prephenate dehydrogenase: BLC1_1110.
(3) 3-(4-Hydroxyphenyl)pyruvate <=> L-Tyrosine. L-Tyrosine + 2-Oxoglutarate <=> 3-(4-Hydroxyphenyl)pyruvate + L-Glutamate (R00734, EC 2.6.1.1, 2.6.1.9). Catalysed by aspartate aminotransferase: BLC1_0294; histidinol-phosphate aminotransferase: BLC1_1186; aspartate aminotransferase: BLC1_0246.

C10-C20 isoprenoid biosynthesis, bacteria (module M00364, partly present):
(1) Dimethylallyl diphosphate + Isopentenyl diphosphate <=> Geranyl diphosphate. Dimethylallyl diphosphate + Isopentenyl diphosphate <=> Diphosphate + Geranyl diphosphate (R01658, EC 2.5.1.1). Catalysed by geranylgeranyl diphosphate synthase, type I: BLC1_1061.
(2) Geranyl diphosphate + Isopentenyl diphosphate <=> trans,trans-Farnesyl diphosphate. Geranyl diphosphate + Isopentenyl diphosphate <=> Diphosphate + trans,trans-Farnesyl diphosphate (R02003, EC 2.5.1.10). Catalysed by geranylgeranyl diphosphate synthase, type I: BLC1_1061.
(3) trans,trans-Farnesyl diphosphate + Isopentenyl diphosphate <=> Geranylgeranyl diphosphate. trans,trans-Farnesyl diphosphate + Isopentenyl diphosphate <=> Diphosphate + Geranylgeranyl diphosphate (R02061, EC 2.5.1.29). Catalysed by geranylgeranyl diphosphate synthase, type I: BLC1_1061.

Methionine degradation (module M00035, partly present):
(1) L-Methionine <=> S-Adenosyl-L-methionine. Orthophosphate + Diphosphate + S-Adenosyl-L-methionine <=> ATP + L-Methionine + H2O (R00177, EC 2.5.1.6). Catalysed by S-adenosylmethionine synthetase: BLC1_0604.
(2) S-Adenosyl-L-methionine <=> S-Adenosyl-L-homocysteine. S-Adenosyl-L-methionine + DNA cytosine <=> S-Adenosyl-L-homocysteine + 5-Methylcytosine in DNA (R04858, EC 2.1.1.37). Catalysed by DNA (cytosine-5)-methyltransferase 1: BLC1_0029.
(3) S-Adenosyl-L-homocysteine <=> L-Homocysteine. Reaction R00192. No gene is listed for this step.
(4) L-Serine + L-Homocysteine <=> L-Cystathionine. L-Serine + L-Homocysteine <=> L-Cystathionine + H2O (R01290, EC 4.2.1.22). Catalysed by cystathionine beta-synthase: BLC1_0538.

Adenine ribonucleotide biosynthesis, IMP => ADP,ATP (module M00049, partly present):
(1) IMP <=> N6-(1,2-Dicarboxyethyl)-AMP. GTP + IMP + L-Aspartate <=> GDP + Orthophosphate + N6-(1,2-Dicarboxyethyl)-AMP (R01135, EC 6.3.4.4). Catalysed by adenylosuccinate synthase: BLC1_0120.
(2) N6-(1,2-Dicarboxyethyl)-AMP <=> AMP. N6-(1,2-Dicarboxyethyl)-AMP <=> Fumarate + AMP (R01083, EC 4.3.2.2). Catalysed by adenylosuccinate lyase: BLC1_0617.
(3) AMP <=> ADP. ATP + AMP <=> 2 ADP (R00127, EC 2.7.4.3). Catalysed by adenylate kinase: BLC1_0385.
(4) ADP <=> ATP. Reaction R00331. No gene is listed for this step.

Pyrimidine ribonucleotide biosynthesis, UMP => UDP/UTP,CDP/CTP (module M00052, partly present):
(1) UMP <=> UDP. ATP + UMP <=> ADP + UDP (R00158, EC 2.7.4.22). Catalysed by uridylate kinase: BLC1_0740.
(2) UDP <=> UTP. Reaction R00156. No gene is listed for this step.
(3) UTP <=> CTP. ATP + UTP + Ammonia <=> ADP + Orthophosphate + CTP (R00571, EC 6.3.4.2). Catalysed by CTP synthase: BLC1_0880. Alternatively: ATP + UTP + L-Glutamine + H2O <=> ADP + Orthophosphate + CTP + L-Glutamate (R00573, EC 6.3.4.2). Catalysed by CTP synthase: BLC1_0880.
(4) CTP <=> CDP. Reaction R00570. No gene is listed for this step.

C1-unit interconversion, prokaryotes (module M00140, partly present):
(1) Tetrahydrofolate <=> 5,10-Methylenetetrahydrofolate. Reaction R00945. No gene is listed for this step.
(2) 5,10-Methylenetetrahydrofolate <=> 5,10-Methenyltetrahydrofolate. 5,10-Methylenetetrahydrofolate + NADP+ <=> 5,10-Methenyltetrahydrofolate + NADPH (R01220, EC 1.5.1.5). Catalysed by methylenetetrahydrofolate dehydrogenase (NADP+) / methenyltetrahydrofolate cyclohydrolase: BLC1_0946.
(3) 5,10-Methenyltetrahydrofolate <=> 10-Formyltetrahydrofolate. 5,10-Methenyltetrahydrofolate + H2O <=> 10-Formyltetrahydrofolate + H+ (R01655, EC 3.5.4.9). Catalysed by methylenetetrahydrofolate dehydrogenase (NADP+) / methenyltetrahydrofolate cyclohydrolase: BLC1_0946.
(4) 10-Formyltetrahydrofolate <=> Tetrahydrofolate. Tetrahydrofolate + Formate + ATP <=> ADP + Orthophosphate + 10-Formyltetrahydrofolate (R00943, EC 6.3.4.3). Catalysed by formate--tetrahydrofolate ligase: BLC1_0220.

Coenzyme A biosynthesis, pantothenate => CoA (module M00120, partly present):
(1) Pantothenate <=> D-4'-Phosphopantothenate. ATP + Pantothenate <=> ADP + D-4'-Phosphopantothenate (R03018, EC 2.7.1.33). Catalysed by type III pantothenate kinase: BLC1_0531.
(2) D-4'-Phosphopantothenate <=> (R)-4'-Phosphopantothenoyl-L-cysteine. Reaction R04230 or R04231. No gene is listed for this step.
(3) (R)-4'-Phosphopantothenoyl-L-cysteine <=> Pantetheine 4'-phosphate. Reaction R03269. No gene is listed for this step.
(4) Pantetheine 4'-phosphate <=> Dephospho-CoA. ATP + Pantetheine 4'-phosphate <=> Diphosphate + Dephospho-CoA (R03035, EC 2.7.7.3). Catalysed by pantetheine-phosphate adenylyltransferase: BLC1_0271.
(5) Dephospho-CoA <=> CoA. ATP + Dephospho-CoA <=> ADP + CoA (R00130, EC 2.7.1.24). Catalysed by dephospho-CoA kinase: BLC1_0944.

Isoleucine biosynthesis, pyruvate => 2-oxobutanoate (module M00535, partly present):
(1) Pyruvate <=> (R)-2-Methylmalate. Reaction R07399. No gene is listed for this step.
(2) (R)-2-Methylmalate <=> 2-Methylmaleate. (R)-2-Methylmalate <=> 2-Methylmaleate + H2O (R03896, EC 4.2.1.35). Catalysed by 3-isopropylmalate/(R)-2-methylmalate dehydratase large subunit: BLC1_0231; 3-isopropylmalate/(R)-2-methylmalate dehydratase small subunit: BLC1_0232.
(3) 2-Methylmaleate <=> D-erythro-3-Methylmalate. 2-Methylmaleate + H2O <=> D-erythro-3-Methylmalate (R03898, EC 4.2.1.35). Catalysed by 3-isopropylmalate/(R)-2-methylmalate dehydratase large subunit: BLC1_0231; 3-isopropylmalate/(R)-2-methylmalate dehydratase small subunit: BLC1_0232.
(4) D-erythro-3-Methylmalate <=> 2-Oxobutanoate. 2-Oxobutanoate + CO2 + NADH + H+ <=> D-erythro-3-Methylmalate + NAD+ (R00994, EC 1.1.1.85). Catalysed by 3-isopropylmalate dehydrogenase: BLC1_1319.

Trehalose biosynthesis, D-glucose-1P => trehalose (module M00565, partly present):
(1) D-Glucose 1-phosphate <=> ADP-glucose. ATP + D-Glucose 1-phosphate <=> Diphosphate + ADP-glucose (R00948, EC 2.7.7.27). Catalysed by glucose-1-phosphate adenylyltransferase: BLC1_0872.
(2) ADP-glucose <=> Amylose. Reaction R02421. No gene is listed for this step.
(3) Amylose <=> Starch (R02110, EC 2.4.1.18). Catalysed by 1,4-alpha-glucan branching enzyme: BLC1_0952.
(4) Starch <=> Maltodextrin. Starch + n H2O <=> (n+1) Maltodextrin (R11261, EC 3.2.1.68). Catalysed by isoamylase: BLC1_0358, BLC1_0934.
(5) Maltodextrin <=> 1-alpha-D-[(1->4)-alpha-D-Glucosyl](n-1)-alpha-D-glucopyranoside. Reaction R01824. No gene is listed for this step.
(6) 1-alpha-D-[(1->4)-alpha-D-Glucosyl](n-1)-alpha-D-glucopyranoside <=> alpha,alpha-Trehalose. Reaction R11256. No gene is listed for this step.

Cysteine biosynthesis, methionine => cysteine (module M00609, partly present):
(1) L-Methionine <=> S-Adenosyl-L-methionine. Reaction R00177 (BLC1_0604), as in step 1 of module M00035.
(2) S-Adenosyl-L-methionine <=> S-Adenosyl-L-homocysteine. Reaction R10404. No gene is listed for this step.
(3) S-Adenosyl-L-homocysteine <=> S-Ribosyl-L-homocysteine. S-Adenosyl-L-homocysteine + H2O <=> S-Ribosyl-L-homocysteine + Adenine (R00194, EC 3.2.2.9). Catalysed by adenosylhomocysteine nucleosidase: BLC1_0326.
(4) S-Ribosyl-L-homocysteine <=> L-Homocysteine. S-Ribosyl-L-homocysteine <=> (S)-4,5-Dihydroxypentane-2,3-dione + L-Homocysteine (R01291, EC 4.4.1.21). Catalysed by S-ribosylhomocysteine lyase: BLC1_0558.
(5) L-Homocysteine <=> L-Cystathionine. Reaction R10305. No gene is listed for this step.
(6) L-Cystathionine <=> L-Cysteine. Reaction R01001. No gene is listed for this step.

Guanine ribonucleotide degradation, GMP => Urate (module M00959, partly present):
(1) GMP <=> Guanosine. GMP + H2O <=> Guanosine + Orthophosphate (R01227, EC 3.1.3.5). Catalysed by 5'-nucleotidase: BLC1_0445.
